Listeria_monocytogenes_serotype_7_SLCC_2482 (opencobra/cobratoolbox): Nucleotide salvage pathway
Organism: Listeria monocytogenes serotype 7
4 reactions and 4 genes.

reaction | equation | compartment | EC | gene rule | PMID
ADPT: adenine phosphoribosyltransferase | Adenine + 5-Phospho-alpha-D-ribose 1-diphosphate -> AMP + Diphosphate | cytosol | 2.4.2.7, 2.4.2.8 | 863767.5.peg.1585 | -
GUAPRT: guanine phosphoribosyltransferase | 5-Phospho-alpha-D-ribose 1-diphosphate + Guanine -> Diphosphate + GMP | cytosol | 2.4.2.22, 2.4.2.7, 2.4.2.8 | 863767.5.peg.221 | -
HXPRT: hypoxanthine phosphoribosyltransferase (Hypoxanthine) | Hypoxanthine + 5-Phospho-alpha-D-ribose 1-diphosphate -> Diphosphate + IMP | cytosol | 2.4.2.8 | 863767.5.peg.221 | -
UPPRT: uracil phosphoribosyltransferase | 5-Phospho-alpha-D-ribose 1-diphosphate + uracil -> Diphosphate + UMP | cytosol | 2.4.2.9 | (863767.5.peg.1906 or 863767.5.peg.2549) and 863767.5.peg.1906 | -

Genes: 863767.5.peg.1585, 863767.5.peg.221, 863767.5.peg.1906, 863767.5.peg.2549